One subsystem of 462367.0 (lanl/friendlyNets), a genome-scale metabolic model of Flavisolibacter ginsengisoli: 14 reactions and 11 genes.
The model file names no subsystems; reactions are grouped by the subsystem or pathway that their identifiers have in BiGG, VMH, KEGG or MetaCyc, so a group may be only a fragment of its pathway.

reaction | equation | compartment | EC | gene rule | PMID
(1R,2S)-1-hydroxybutane-1,2,4-tricarboxylate:NAD+ oxidoreductase (decarboxylating) | Homoisocitrate + NAD => 2-Oxoadipate + NADH + CO2 | cytosol | 1.1.1.286, 1.1.1.87 | SHE73403.1 | -
N6-(L-1,3-Dicarboxypropyl)-L-lysine:NADP+ oxidoreductase | H2O + NADP + Saccharopine <=> 2-Aminoadipate 6-semialdehyde + NADPH + L-Glutamate + H+ | cytosol | 1.5.1.10 | SHE83909.1 | -
N-Succinyl-L-2,6-diaminoheptanedioate:2-oxoglutarate amino-transferase | L-Glutamate + N-Succinyl-L-2-amino-6-oxopimelate => 2-Oxoglutarate + N-Succinyl-L-2,6-diaminopimelate | cytosol | 2.6.1.17 | - | -
N-Succinyl-LL-2,6-diaminoheptanedioate amidohydrolase | N-Succinyl-L-2,6-diaminopimelate + H2O <=> Succinate + LL-2,6-Diaminopimelate | cytosol | 3.5.1.18 | SHF34692.1 | -
LL-2,6-Diaminoheptanedioate 2-epimerase | LL-2,6-Diaminopimelate <=> meso-2,6-Diaminopimelate | cytosol | 5.1.1.7 | SHF12336.1 | -
UDP-N-acetylmuramoyl-L-alanyl-D-glutamate:(L)-meso-2,6-diaminoheptanedioate gamma-ligase (ADP-forming) | UDP-N-acetylmuramoyl-L-alanyl-D-glutamate + ATP + meso-2,6-Diaminopimelate => ADP + Phosphate + H+ + UDP-N-acetylmuramoyl-L-alanyl-D-gamma-glutamyl-meso-2-6-diaminopimelate | cytosol | 6.3.2.13 | SHF57705.1 | -
UDP-N-acetylmuramoyl-L-alanyl-D-glutamyl-meso-2,6-diaminoheptanedioate:D-alanyl-D-alanine ligase(ADP-forming) | ATP + Ala-Ala + UDP-N-acetylmuramoyl-L-alanyl-D-gamma-glutamyl-meso-2-6-diaminopimelate => ADP + Phosphate + H+ + UDP-N-acetylmuramoyl-L-alanyl-D-glutamyl-6-carboxy-L-lysyl-D-alanyl- D-alanine | cytosol | 6.3.2.10, 6.3.2.15 | SHF35597.1 or SHF35128.1 | -
meso-2,6-diaminoheptanedioate carboxy-lyase (L-lysine-forming) | H+ + meso-2,6-Diaminopimelate => CO2 + L-Lysine | cytosol | 4.1.1.20 | SHF89693.1 | -
L-aspartate-4-semialdehyde hydro-lyase [adding pyruvate and cyclizing; (2S,4S)-4-hydroxy-2,3,4,5-tetrahydrodipicolinate-forming] | Pyruvate + L-Aspartate4-semialdehyde <=> (2S,4S)-4-Hydroxy-2,3,4,5-tetrahydrodipicolinate + H2O + H+ | cytosol | 4.3.3.7 | SHF86241.1 | -
2,3,4,5-tetrahydrodipicolinate:NADP+ 4-oxidoreductase | H2O + NADP + tetrahydrodipicolinate <=> NADPH + H+ + (2S,4S)-4-Hydroxy-2,3,4,5-tetrahydrodipicolinate | cytosol | - | SHF10852.1 | -
2,3,4,5-tetrahydrodipicolinate:NAD+ 4-oxidoreductase | H2O + NAD + tetrahydrodipicolinate <=> NADH + H+ + (2S,4S)-4-Hydroxy-2,3,4,5-tetrahydrodipicolinate | cytosol | 1.17.1.8 | SHF10852.1 | -
rxn03012 | L-2-Amino-6-oxopimelate => H2O + H+ + tetrahydrodipicolinate | cytosol | 3.5.99.- | - | -
Succinyl-CoA:2,3,4,5-tetrahydropyridine-2,6-dicarboxylate N-succinyltransferase | tetrahydrodipicolinate + H2O + Succinyl-CoA => N-Succinyl-L-2-amino-6-oxopimelate + CoA | cytosol | 2.3.1.117 | SHF40148.1 | -
2,3,4,5-Tetrahydrodipicolinate:NADP+ oxidoreductase | NADP + tetrahydrodipicolinate <=> NADPH + H+ + Dihydrodipicolinate | cytosol | 1.3.1.26 | SHF10852.1 | -

Genes: SHE73403.1, SHE83909.1, SHF12336.1, SHF57705.1, SHF89693.1, SHF35597.1, SHF35128.1, SHF40148.1, SHF10852.1, SHF34692.1, SHF86241.1

Subsystem: Lysine biosynthesis